Monoterpenoid biosynthesis in Helicobacter pylori oki102
Subsystem of 1382920.3 (emmamglass/Bacterial_Pathogens_GENRE_Database), a genome-scale metabolic model of Helicobacter pylori oki102. It holds 3 reactions and 1 gene.
The model file names no subsystems; reactions are grouped by the subsystem or pathway that their identifiers have in BiGG, VMH, KEGG or MetaCyc, so a group may be only a fragment of its pathway.

1. (-)-Limonene,NADPH:oxygen oxidoreductase (6-hydroxylating), EC 1.14.13.48
   Limonene + NADPH + O2 + H+ → (-)-trans-Carveol + H2O + NADP  (cytosol)
   Genes: ag:AAC25032

2. Carveol Dehydrogenase, EC 1.1.1.243
   NADP + (-)-trans-Carveol ⇌ Carvol + NADPH + H+  (cytosol)
   Genes: ag:AAC25032

3. (-)-Limonene,NADPH:oxygen oxidoreductase (7-hydroxylating), EC 1.14.13.49
   NADPH + O2 + H+ + Limonene → Perillyl alcohol + H2O + NADP  (cytosol)
   Genes: ag:AAC25032